Cardiolipin Biosynthesis CL(18:2(9Z,12Z)/18:1(11Z)/22:6(4Z,7Z,10Z,13Z,16Z,19Z)/18:1(11Z)) (SMP0079558, PW080574)

Organism: Bos taurus
Category: Metabolic

Steps:
1. NADH + Dihydroxyacetone phosphate + Hydrogen Ion => NAD + Glycerol 3-phosphate; catalyst: Glycerol-3-phosphate dehydrogenase [NAD(+)], cytoplasmic (GPD1)
2. Linoleoyl-CoA + Glycerol 3-phosphate => Coenzyme A + LPA(18:2(9Z,12Z)/0:0); catalyst: Dihydroxyacetone phosphate acyltransferase (GNPAT)
3. LPA(18:2(9Z,12Z)/0:0) + cis-Vaccenoyl-CoA => Coenzyme A + PA(18:2(9Z,12Z)/18:1(11Z)); catalyst: 1-acyl-sn-glycerol-3-phosphate acyltransferase delta (AGPAT4)
4. Transport: PA(18:2(9Z,12Z)/18:1(11Z)) [Mitochondrial Outer Membrane] => PA(18:2(9Z,12Z)/18:1(11Z)) [Mitochondrial Inner Membrane]
5. Cytidine triphosphate + PA(18:2(9Z,12Z)/18:1(11Z)) => CDP-DG(18:2(9Z,12Z)/18:1(11Z)) + Pyrophosphate; catalyst: Phosphatidate cytidylyltransferase 2 (CDS2); EC 2.7.7.41
6. CDP-DG(18:2(9Z,12Z)/18:1(11Z)) + Glycerol 3-phosphate => Cytidine monophosphate + PGP(18:2(9Z,12Z)/18:1(11Z)); catalyst: CDP-diacylglycerol--glycerol-3-phosphate 3-phosphatidyltransferase, mitochondrial (PGS1); EC 2.7.8.5
7. Water + PGP(18:2(9Z,12Z)/18:1(11Z)) => PG(18:2(9Z,12Z)/18:1(11Z)) + Phosphate; catalyst: Protein tyrosine phosphatase, mitochondrial 1 (PTPMT1)
8. PG(18:2(9Z,12Z)/18:1(11Z)) + CDP-DG(22:6(4Z,7Z,10Z,13Z,16Z,19Z)/18:1(11Z)) => Cytidine monophosphate + CL(18:2(9Z,12Z)/18:1(11Z)/22:6(4Z,7Z,10Z,13Z,16Z,19Z)/18:1(11Z)); catalyst: CRLS1 protein (CRLS1)

Linked pathways:
Glycolysis via Dihydroxyacetone phosphate

Proteins:
Glycerol-3-phosphate dehydrogenase [NAD(+)], cytoplasmic (GPD1, Q5EA88); Phosphatidate cytidylyltransferase 2 (CDS2, A0JNC1); Dihydroxyacetone phosphate acyltransferase (GNPAT, A4IF87); CDP-diacylglycerol--glycerol-3-phosphate 3-phosphatidyltransferase, mitochondrial (PGS1, Q2KJ28); CRLS1 protein (CRLS1, A5PJS7); Protein tyrosine phosphatase, mitochondrial 1 (PTPMT1, Q2NKZ7); 1-acyl-sn-glycerol-3-phosphate acyltransferase delta (AGPAT4, Q5E9R2)

Metabolites:
CDP-DG(18:2(9Z,12Z)/18:1(11Z)); CDP-DG(22:6(4Z,7Z,10Z,13Z,16Z,19Z)/18:1(11Z)); CL(18:2(9Z,12Z)/18:1(11Z)/22:6(4Z,7Z,10Z,13Z,16Z,19Z)/18:1(11Z)); Coenzyme A; Cytidine monophosphate; Cytidine triphosphate; Dihydroxyacetone phosphate; Glycerol 3-phosphate; Hydrogen Ion; LPA(18:2(9Z,12Z)/0:0); Linoleoyl-CoA; NAD; NADH; PA(18:2(9Z,12Z)/18:1(11Z)); PG(18:2(9Z,12Z)/18:1(11Z)); PGP(18:2(9Z,12Z)/18:1(11Z)); Phosphate; Pyrophosphate; Water; cis-Vaccenoyl-CoA

Description:
Cardiolipin (CL) is an important component of the inner mitochondrial membrane where it constitutes about 20% of the total lipid composition. It is essential for the optimal function of numerous enzymes that are involved in mitochondrial energy metabolism. (Wikipedia) Cardiolipin biosynthesis occurs mainly in the mitochondria, but there also exists an alternative synthesis route for CDP-diacylglycerol that takes place in the endoplasmic reticulum. This second route may supplement this pathway. All membrane-localized enzymes are coloured dark green in the image. First, dihydroxyacetone phosphate (or glycerone phosphate) from glycolysis is used by the cytosolic enzyme glycerol-3-phosphate dehydrogenase [NAD(+)] to synthesize sn-glycerol 3-phosphate. Second, the mitochondrial outer membrane enzyme glycerol-3-phosphate acyltransferase esterifies an acyl-group to the sn-1 position of sn-glycerol 3-phosphate to form 1-acyl-sn-glycerol 3-phosphate (lysophosphatidic acid or LPA). Third, the enzyme 1-acyl-sn-glycerol-3-phosphate acyltransferase converts LPA into phosphatidic acid (PA or 1,2-diacyl-sn-glycerol 3-phosphate) by esterifying an acyl-group to the sn-2 position of the glycerol backbone. PA is then transferred to the inner mitochondrial membrane to continue cardiolipin synthesis. Fourth, magnesium-dependent phosphatidate cytidylyltransferase catalyzes the conversion of PA into CDP-diacylglycerol. Fifth, CDP-diacylglycerol--glycerol-3-phosphate 3-phosphatidyltransferase synthesizes phosphatidylglycerophosphate (PGP). Sixth, phosphatidylglycerophosphatase and protein-tyrosine phosphatase dephosphorylates PGP to form phosphatidylglycerol (PG). Last, cardiolipin synthase catalyzes the synthesis of cardiolipin by transferring a phosphatidyl group from a second CDP-diacylglycerol to PG. It requires a divalent metal cation cofactor.